A KEGG organism pathway
Organism: Devosia sp. SD17-2 (Prokaryotes > Bacteria > Alphaproteobacteria > Devosia)
Projected from a reference pathway through KEGG orthologs, so not all of it need apply to this organism.
Only part of this genome's gene assignments is listed here.

Reactions
L-Rhamnose <=> L-Rhamnulose (R02437, EC 5.3.1.14). Catalysed by L-rhamnose isomerase / sugar isomerase: rhaI (NYQ88_16175).

Name of this pathway: Fructose and mannose metabolism - Devosia sp. SD17-2
KEGG pathway devs00051
Class: Metabolism > Carbohydrate metabolism
